One subsystem of simplified_wt_putida (SBGlab/PET2PHA), a genome-scale metabolic model of Pseudomonas putida KT2440: 32 reactions and 14 genes.
The model file names no subsystems; reactions are grouped by the subsystem or pathway that their identifiers have in BiGG, VMH, KEGG or MetaCyc, so a group may be only a fragment of its pathway.

1. L alanyl gamma L glutamate peptidase, EC 3.4.13.18
   H2O + L alanine L glutamate → L_Alanine + L_Glutamate  (cytosol)
   Genes: PP_0980 or PP_2017

2. murein D D endopeptidase murein3px4p periplasm
   H2O + two disacharide linked murein units tripeptide crosslinked tetrapeptide A2pm D ala middle of chain → two linked disacharide tetrapeptide and tripeptide murein units uncrosslinked middle of chain  (periplasm)
   Genes: PP_2098 or PP_3794

3. murein lytic transglycosylase murein4p3p periplasm
   two linked disacharide tetrapeptide and tripeptide murein units uncrosslinked middle of chain → N Acetyl D glucosamine anhydrous N Acetylmuramyl tripeptide + N Acetyl D glucosamine anhydrous N Acetylmuramyl tetrapeptide  (periplasm)
   Genes: PP_4805 or PP_4971 or PP_2130

4. N Acetyl D glucosamine anhydrous N Acetylmuramyl tripeptide amidase periplasm
   H2O + N Acetyl D glucosamine anhydrous N Acetylmuramyl tripeptide → L alanine D glutamate meso 2 6 diaminoheptanedioate + N Acetyl D glucosamine anhydrous N Acetylmuramic acid  (periplasm)
   Genes: PP_4897

5. GlcNAc anhMurNAc transport in via proton symport periplasm
   H [periplasm] + N Acetyl D glucosamine anhydrous N Acetylmuramic acid [periplasm] → H [cytosol] + N Acetyl D glucosamine anhydrous N Acetylmuramic acid [cytosol]
   Genes: PP_1355

6. N Acetyl D glucosamine anhydrous N Acetylmuramyl beta 1 4 N acetylglucosaminidase
   H2O + N Acetyl D glucosamine anhydrous N Acetylmuramic acid → N Acetyl D glucosamine + 1 6 anhydrous N Acetylmuramate  (cytosol)
   Genes: PP_2145

7. 1 6 anhydrous N Acetylmuramate kinase
   ATP + H2O + 1 6 anhydrous N Acetylmuramate → ADP + H + N acetylmuramate 6 phosphate  (cytosol)
   Genes: PP_0434

8. GlcNAc anhMurNAc tripeptide transport in via proton symport periplasm
   H [periplasm] + N Acetyl D glucosamine anhydrous N Acetylmuramyl tripeptide [periplasm] → H [cytosol] + N Acetyl D glucosamine anhydrous N Acetylmuramyl tripeptide [cytosol]
   Genes: PP_1355

9. N Acetyl D glucosamine anhydrous N Acetylmuramyl tripeptide amidase
   H2O + N Acetyl D glucosamine anhydrous N Acetylmuramyl tripeptide → L alanine D glutamate meso 2 6 diaminoheptanedioate + N Acetyl D glucosamine anhydrous N Acetylmuramic acid  (cytosol)
   Genes: PP_0789

10. UDP N acetylmuramateL alanyl gamma D glutamyl meso diaminopimelate ligase
   ATP + L alanine D glutamate meso 2 6 diaminoheptanedioate + UDP N acetylmuramate → ADP + H + Phosphate + UDP N acetylmuramoyl L alanyl D gamma glutamyl meso 2 6 diaminopimelate  (cytosol)
   Genes: PP_0547

11. N Acetyl D glucosamine anhydrous N Acetylmuramyl tripeptide beta 1 4 N acetylglucosaminidase
   H2O + N Acetyl D glucosamine anhydrous N Acetylmuramyl tripeptide → N Acetyl D glucosamine + 1 6 anhydrous N Acetylmuramyl tripeptide  (cytosol)
   Genes: PP_2145

12. anhydrous N Acetylmuramyl tripeptide amidase
   H2O + 1 6 anhydrous N Acetylmuramyl tripeptide → L alanine D glutamate meso 2 6 diaminoheptanedioate + 1 6 anhydrous N Acetylmuramate  (cytosol)
   Genes: PP_0789

13. N Acetyl D glucosamine anhydrous N Acetylmuramyl tetrapeptide amidase periplasm
   H2O + N Acetyl D glucosamine anhydrous N Acetylmuramyl tetrapeptide → L alanine D glutamate meso 2 6 diaminoheptanedioate D alanine + N Acetyl D glucosamine anhydrous N Acetylmuramic acid  (periplasm)
   Genes: PP_4897

14. tetrapeptide L D carboxypeptidase periplasm
   L alanine D glutamate meso 2 6 diaminoheptanedioate D alanine + H2O → L alanine D glutamate meso 2 6 diaminoheptanedioate + D_Alanine  (periplasm)

15. N Acetyl D glucosamine anhydrous N Acetylmuramyl tetrapeptide L D carboxypeptidase periplasmic
   H2O + N Acetyl D glucosamine anhydrous N Acetylmuramyl tetrapeptide → D_Alanine + N Acetyl D glucosamine anhydrous N Acetylmuramyl tripeptide  (periplasm)

16. GlcNAc anhMurNAc tetrapeptide transport in via proton symport periplasm
   H [periplasm] + N Acetyl D glucosamine anhydrous N Acetylmuramyl tetrapeptide [periplasm] → H [cytosol] + N Acetyl D glucosamine anhydrous N Acetylmuramyl tetrapeptide [cytosol]
   Genes: PP_1355

17. N Acetyl D glucosamine anhydrous N Acetylmuramyl tetrapeptide amidase
   H2O + N Acetyl D glucosamine anhydrous N Acetylmuramyl tetrapeptide → L alanine D glutamate meso 2 6 diaminoheptanedioate D alanine + N Acetyl D glucosamine anhydrous N Acetylmuramic acid  (cytosol)
   Genes: PP_0789

18. tetrapeptide L D carboxypeptidase
   H2O + L alanine D glutamate meso 2 6 diaminoheptanedioate D alanine → L alanine D glutamate meso 2 6 diaminoheptanedioate + D_Alanine  (cytosol)
   Genes: PP_4799

19. UDP N acetylmuramateL alanyl gamma D glutamyl meso diaminopimelate D alanine ligase
   ATP + L alanine D glutamate meso 2 6 diaminoheptanedioate D alanine + UDP N acetylmuramate → ADP + H + Phosphate + UDP N acetylmuramoyl L alanyl D gamma glutamyl meso 2 6 diaminopimelate D alanine  (cytosol)
   Genes: PP_0547

20. UDP N acetylmuramoyl L alanyl D gamma glutamyl meso 2 6 diaminopimelate D alanine L D carboxypeptidase
   H2O + UDP N acetylmuramoyl L alanyl D gamma glutamyl meso 2 6 diaminopimelate D alanine → D_Alanine + UDP N acetylmuramoyl L alanyl D gamma glutamyl meso 2 6 diaminopimelate  (cytosol)
   Genes: PP_4799

21. N Acetyl D glucosamine anhydrous N Acetylmuramyl tetrapeptide L D carboxypeptidase
   H2O + N Acetyl D glucosamine anhydrous N Acetylmuramyl tetrapeptide → D_Alanine + N Acetyl D glucosamine anhydrous N Acetylmuramyl tripeptide  (cytosol)
   Genes: PP_4799

22. N Acetyl D glucosamine anhydrous N Acetylmuramyl tetrapeptide beta 1 4 N acetylglucosaminidase
   H2O + N Acetyl D glucosamine anhydrous N Acetylmuramyl tetrapeptide → N Acetyl D glucosamine + 1 6 anhydrous N Acetylmuramyl tetrapeptide  (cytosol)
   Genes: PP_2145

23. anhydrous N Acetylmuramyl tetrapeptide amidase
   H2O + 1 6 anhydrous N Acetylmuramyl tetrapeptide → L alanine D glutamate meso 2 6 diaminoheptanedioate D alanine + 1 6 anhydrous N Acetylmuramate  (cytosol)
   Genes: PP_0789

24. anhydrous N Acetylmuramyl tetrapeptide L D carboxypeptidase
   H2O + 1 6 anhydrous N Acetylmuramyl tetrapeptide → D_Alanine + 1 6 anhydrous N Acetylmuramyl tripeptide  (cytosol)
   Genes: PP_4799

25. murein D D endopeptidase murein5px4p periplasm
   H2O + two disacharide linked murein units pentapeptide crosslinked tetrapeptide A2pm D ala middle of chain → two linked disacharide pentapeptide and tetrapeptide murein units uncrosslinked middle of chain  (periplasm)
   Genes: PP_2098 or PP_3794

26. murein D D endopeptidase murein4px4px4p periplasm
   H2O + three disacharide linked murein units tetrapeptide crosslinked tetrapeptide A2pm D ala tetrapeptide corsslinked tetrapeptide A2pm D ala middle of chain → three disacharide linked murein units tetrapeptide crosslinked tetrapeptide A2pm D ala one uncrosslinked tetrapaptide middle of chain  (periplasm)
   Genes: PP_2098 or PP_3794

27. murein lytic transglycosylase murein4px4p4p periplasm
   three disacharide linked murein units tetrapeptide crosslinked tetrapeptide A2pm D ala one uncrosslinked tetrapaptide middle of chain → N Acetyl D glucosamine anhydrous N Acetylmuramyl tetrapeptide + two disacharide linked murein units tetrapeptide corsslinked tetrapeptide A2pm D ala middle of chain  (periplasm)
   Genes: PP_4805 or PP_4971 or PP_2130

28. murein D D endopeptidase murein4px4p periplasm
   H2O + two disacharide linked murein units tetrapeptide corsslinked tetrapeptide A2pm D ala middle of chain → two linked disacharide tetrapeptide murein units uncrosslinked middle of chain  (periplasm)
   Genes: PP_2098 or PP_3794

29. murein lytic transglycosylase murein4p4p periplasm
   two linked disacharide tetrapeptide murein units uncrosslinked middle of chain → 2 N Acetyl D glucosamine anhydrous N Acetylmuramyl tetrapeptide  (periplasm)
   Genes: PP_4805 or PP_2130 or PP_4971

30. murein L D endopeptidase murein3px3p periplasm
   H2O + two disacharide linked murein units tripeptide crosslinked tripeptide A2pm A2pm middle of chain → two linked disacharide tripeptide murein units uncrosslinked middle of chain  (periplasm)

31. murein lytic transglycosylase murein3p3p periplasm
   two linked disacharide tripeptide murein units uncrosslinked middle of chain → 2 N Acetyl D glucosamine anhydrous N Acetylmuramyl tripeptide  (periplasm)
   Genes: PP_4805 or PP_4971 or PP_2130

32. murein L D endopeptidase murein5px3p periplasm
   H2O + two disacharide linked murein units pentapeptide corsslinked tripeptide A2pm A2pm middle of chain → two linked disacharide pentapeptide and tripeptide murein units uncrosslinked middle of chain  (periplasm)

Genes: PP_4799, PP_0789, PP_4897, PP_2145, PP_1355, PP_0434, PP_0980, PP_2017, PP_2098, PP_3794, PP_4805, PP_2130, PP_4971, PP_0547

Subsystem: Murein Recycling